C_beijerinckii_791 (DriesClose/Validation-PaRMMoSaHN): hydrogen production VIII
Organism: an organism or community that the file does not name
5 reactions and 6 genes.

1. hydrogen:ferredoxin oxidoreductase (rxn05759_c0), EC 1.12.7.2
   2 H+ + 2 Reducedferredoxin → 2 Oxidizedferredoxin + H2  (cytosol)
   Genes: (HFBJIN_09170 or HFBJIN_19425 or HFBJIN_20455 or HFBJIN_20880) and HFBJIN_15540 and HFBJIN_15545

2. ferredoxin hydrogenase (chemiosmosis) (rxn90057_c0), EC 1.12.7.2
   4 H+ [cytosol] + 2 Reducedferredoxin [cytosol] ⇌ 2 Oxidizedferredoxin [cytosol] + 2 H+ [extracellular space] + H2 [cytosol]
   Genes: (HFBJIN_09170 or HFBJIN_19425 or HFBJIN_20455 or HFBJIN_20880) and HFBJIN_15540 and HFBJIN_15545

3. hydrogenase (ubiquinone-8: 2 protons) (periplasm) (rxn08734_c0), EC 1.12.7.2
   2 H+ [cytosol] + H2 [cytosol] + Ubiquinone-8 [cytosol] → 2 H+ [extracellular space] + Ubiquinol-8 [cytosol]
   Genes: (HFBJIN_09170 or HFBJIN_19425 or HFBJIN_20455 or HFBJIN_20880) and HFBJIN_15540 and HFBJIN_15545

4. Hydrogenase (menaquinone8: 2 protons) (periplasm) (rxn08735_c0), EC 1.12.7.2
   2 H+ [cytosol] + H2 [cytosol] + Menaquinone 8 [cytosol] → 2 H+ [extracellular space] + Menaquinol 8 [cytosol]
   Genes: (HFBJIN_09170 or HFBJIN_19425 or HFBJIN_20455 or HFBJIN_20880) and HFBJIN_15540 and HFBJIN_15545

5. Hydrogenase (Demethylmenaquinone-8: 2 protons) (periplasm) (rxn08736_c0), EC 1.12.7.2
   2 H+ [cytosol] + H2 [cytosol] + 2-Demethylmenaquinone 8 [cytosol] → 2 H+ [extracellular space] + 2-Demethylmenaquinol 8 [cytosol]
   Genes: (HFBJIN_09170 or HFBJIN_19425 or HFBJIN_20455 or HFBJIN_20880) and HFBJIN_15540 and HFBJIN_15545